SRR9275506.asm1 (Gibbons-Lab/2021_microbiome_course_data): Alanine and Aspartate Metabolism
Organism: an organism or community that the file does not name
7 reactions and 11 genes.
The model file names no subsystems; reactions are grouped by the subsystem or pathway that their identifiers have in BiGG, VMH, KEGG or MetaCyc, so a group may be only a fragment of its pathway.

- L-Alanine ⇌ D-Alanine in the cytosol. Alanine racemase (EC 5.1.1.1), encoded by k141_47_36 or k141_56_323.
- 2-Oxoglutarate + L-Alanine ⇌ L-Glutamate + Pyruvate in the cytosol. L-alanine transaminase (EC 2.6.1.2), encoded by k141_16_13 or k141_28_79.
- 2-Oxoglutarate + L-Aspartate ⇌ L-Glutamate + Oxaloacetate in the cytosol. Aspartate transaminase (EC 2.6.1.1), encoded by k141_16_13 or k141_28_79 or k141_56_25 or k141_56_74.
- D-Aspartate ⇌ L-Aspartate in the cytosol. Aspartate racemase (EC 5.1.1.13), encoded by k141_35_121.
- L-Aspartate + ATP + L-Glutamine + H2O → AMP + L-Asparagine + L-Glutamate + H+ + Diphosphate in the cytosol. Asparagine synthase (glutamine-hydrolysing) (EC 6.3.5.4), encoded by k141_33_62 or k141_35_131.
- L-Asparagine + H2O → L-Aspartate + Ammonium in the cytosol. L-asparaginase (EC 3.5.1.1, 3.5.1.38, 3.5.5.4), encoded by k141_33_62 or k141_35_131 or k141_38_4 or k141_58_64.
- L-Aspartate + ATP + Ammonium → AMP + L-Asparagine + H+ + Diphosphate in the cytosol. Asparagine synthetase (EC 6.3.1.1, 6.3.5.4), encoded by k141_35_131.

Genes: k141_47_36, k141_56_323, k141_16_13, k141_28_79, k141_33_62, k141_35_131, k141_38_4, k141_58_64, k141_35_121, k141_56_25, k141_56_74